AGORA2 Salmonella enterica subsp enterica serovar Montevideo str 42N: Nucleotide sugar metabolism
Organism: Salmonella enterica subsp enterica serovar Montevideo str 42N
6 reactions and 10 genes.

- D-Glucose 1-phosphate + GTP + H+ → GDP-glucose + Diphosphate in the cytosol. GTP:alpha-D-glucose-1-phosphate guanylyltransferase, encoded by WP_000011580.1 or SEEM42N_RS32925.
- CDP-3,6-dideoxy-D-glucose ⇌ CDP-3,6-dideoxy-D-mannose in the cytosol. CDP-3,6-dideoxy-D-glucose 2-epimerase, encoded by SEEM42N_RS37405.
- ADP + D-Glucose 1-phosphate + H+ ⇌ ADP alpha-D-glucoside(2-) + phosphate in the cytosol. ADP:glucose-1-phosphate adenylyltransferase, encoded by WP_001092259.1.
- dTTP + D-Glucose 1-phosphate + H+ → dTDP-glucose(2-) + Diphosphate in the cytosol. Glucose-1-Phosphate Thymidylyltransferase (EC 2.7.7.24), encoded by SEEM42N_RS37420 or WP_000676077.1.
- dTDP-glucose(2-) → dTDP-4-dehydro-6-deoxy-alpha-D-glucose(2-) + H2O in the cytosol. DTDPglucose 4, 6-Dehydratase (EC 4.2.1.46), encoded by WP_000822143.1 or SEEM42N_RS37415.
- ATP + alpha-D-Ribose 5-phosphate ⇌ ADP + H+ + D-Ribose 1,5-bisphosphate in the cytosol. ATP:D-ribose-5-phosphate 1-phosphotransferase, encoded by SEEM42N_RS30625 or WP_000068097.1.

Genes: WP_000011580.1, SEEM42N_RS32925, SEEM42N_RS37405, WP_001092259.1, SEEM42N_RS37420, WP_000676077.1, SEEM42N_RS30625, WP_000068097.1, WP_000822143.1, SEEM42N_RS37415